# Fatty acid metabolism - Kingella oralis
KEGG pathway koa01212
Organism: Kingella oralis (Prokaryotes > Bacteria > Betaproteobacteria > Kingella)
Derived from the reference map by orthology, which does not show that the pathway is active here.
Only part of this genome's gene assignments is listed here.
Class: Pathway map

[Fatty acid biosynthesis, elongation (module M00083, complete in this genome)]
Step 1: Acetyl-[acyl-carrier protein] + Malonyl-[acyl-carrier protein] => Acetoacetyl-[acp]. Acetyl-[acyl-carrier protein] + Malonyl-[acyl-carrier protein] <=> Acetoacetyl-[acp] + CO2 + Acyl-carrier protein (R04355, EC 2.3.1.179). Catalysed by 3-oxoacyl-[acyl-carrier-protein] synthase II: H3L93_00990, fabF (H3L93_01345).
Step 2: Acetoacetyl-[acp] => (3R)-3-Hydroxybutanoyl-[acyl-carrier protein]. (3R)-3-Hydroxybutanoyl-[acyl-carrier protein] + NADP+ <=> Acetoacetyl-[acp] + NADPH + H+ (R04533, EC 1.1.1.100). Catalysed by 3-oxoacyl-[acyl-carrier protein] reductase: fabG (H3L93_00985), fabG (H3L93_03610).
Step 3: (3R)-3-Hydroxybutanoyl-[acyl-carrier protein] => But-2-enoyl-[acyl-carrier protein]. (3R)-3-Hydroxybutanoyl-[acyl-carrier protein] <=> But-2-enoyl-[acyl-carrier protein] + H2O (R04428, EC 4.2.1.59). Catalysed by 3-hydroxyacyl-[acyl-carrier protein] dehydratase / trans-2-decenoyl-[acyl-carrier protein] isomerase: fabA (H3L93_00275); 3-hydroxyacyl-[acyl-carrier-protein] dehydratase: fabZ (H3L93_12145).
Step 4: But-2-enoyl-[acyl-carrier protein] => Butyryl-[acp]. Butyryl-[acp] + NAD+ <=> But-2-enoyl-[acyl-carrier protein] + NADH + H+ (R04429, EC 1.3.1.9). Catalysed by enoyl-[acyl-carrier protein] reductase I: fabI (H3L93_05695). Alternatively: Butyryl-[acp] + NADP+ <=> But-2-enoyl-[acyl-carrier protein] + NADPH + H+ (R04430, EC 1.3.1.10). Catalysed by enoyl-[acyl-carrier protein] reductase I: fabI.
Step 5: Butyryl-[acp] + Malonyl-[acyl-carrier protein] => 3-Oxohexanoyl-[acp]. Butyryl-[acp] + Malonyl-[acyl-carrier protein] <=> 3-Oxohexanoyl-[acp] + CO2 + Acyl-carrier protein (R04952, EC 2.3.1.179). Catalysed by 3-oxoacyl-[acyl-carrier-protein] synthase II: H3L93_00990, fabF.
Step 6: 3-Oxohexanoyl-[acp] => (3R)-3-Hydroxyhexanoyl-[acyl-carrier protein]. (3R)-3-Hydroxyhexanoyl-[acyl-carrier protein] + NADP+ <=> 3-Oxohexanoyl-[acp] + NADPH + H+ (R04953, EC 1.1.1.100). Catalysed by 3-oxoacyl-[acyl-carrier protein] reductase: fabG.
Step 7: (3R)-3-Hydroxyhexanoyl-[acyl-carrier protein] => trans-Hex-2-enoyl-[acp]. (3R)-3-Hydroxyhexanoyl-[acyl-carrier protein] <=> trans-Hex-2-enoyl-[acp] + H2O (R04954, EC 4.2.1.59). Catalysed by 3-hydroxyacyl-[acyl-carrier protein] dehydratase / trans-2-decenoyl-[acyl-carrier protein] isomerase: fabA; 3-hydroxyacyl-[acyl-carrier-protein] dehydratase: fabZ.
Step 8: trans-Hex-2-enoyl-[acp] => Hexanoyl-[acp]. Hexanoyl-[acp] + NAD+ <=> trans-Hex-2-enoyl-[acp] + NADH + H+ (R04955, EC 1.3.1.9). Catalysed by enoyl-[acyl-carrier protein] reductase I: fabI. Alternatively: Hexanoyl-[acp] + NADP+ <=> trans-Hex-2-enoyl-[acp] + NADPH + H+ (R04956, EC 1.3.1.10). Catalysed by enoyl-[acyl-carrier protein] reductase I: fabI.
Step 9: Hexanoyl-[acp] + Malonyl-[acyl-carrier protein] => 3-Oxooctanoyl-[acp]. Hexanoyl-[acp] + Malonyl-[acyl-carrier protein] <=> 3-Oxooctanoyl-[acp] + CO2 + Acyl-carrier protein (R04957, EC 2.3.1.179). Catalysed by 3-oxoacyl-[acyl-carrier-protein] synthase II: H3L93_00990, fabF.
Step 10: 3-Oxooctanoyl-[acp] => (3R)-3-Hydroxyoctanoyl-[acyl-carrier protein]. (3R)-3-Hydroxyoctanoyl-[acyl-carrier protein] + NADP+ <=> 3-Oxooctanoyl-[acp] + NADPH + H+ (R04536, EC 1.1.1.100). Catalysed by 3-oxoacyl-[acyl-carrier protein] reductase: fabG.
Step 11: (3R)-3-Hydroxyoctanoyl-[acyl-carrier protein] => trans-Oct-2-enoyl-[acp]. (3R)-3-Hydroxyoctanoyl-[acyl-carrier protein] <=> trans-Oct-2-enoyl-[acp] + H2O (R04537, EC 4.2.1.59). Catalysed by 3-hydroxyacyl-[acyl-carrier protein] dehydratase / trans-2-decenoyl-[acyl-carrier protein] isomerase: fabA; 3-hydroxyacyl-[acyl-carrier-protein] dehydratase: fabZ.
Step 12: trans-Oct-2-enoyl-[acp] => Octanoyl-[acp]. Octanoyl-[acp] + NAD+ <=> trans-Oct-2-enoyl-[acp] + NADH + H+ (R04958, EC 1.3.1.9). Catalysed by enoyl-[acyl-carrier protein] reductase I: fabI. Alternatively: Octanoyl-[acp] + NADP+ <=> trans-Oct-2-enoyl-[acp] + NADPH + H+ (R04959, EC 1.3.1.10). Catalysed by enoyl-[acyl-carrier protein] reductase I: fabI.
Step 13: Octanoyl-[acp] + Malonyl-[acyl-carrier protein] => 3-Oxodecanoyl-[acp]. Octanoyl-[acp] + Malonyl-[acyl-carrier protein] <=> 3-Oxodecanoyl-[acp] + CO2 + Acyl-carrier protein (R04960, EC 2.3.1.179). Catalysed by 3-oxoacyl-[acyl-carrier-protein] synthase II: H3L93_00990, fabF.
Step 14: 3-Oxodecanoyl-[acp] => (3R)-3-Hydroxydecanoyl-[acyl-carrier protein]. (3R)-3-Hydroxydecanoyl-[acyl-carrier protein] + NADP+ <=> 3-Oxodecanoyl-[acp] + NADPH (R04534, EC 1.1.1.100). Catalysed by 3-oxoacyl-[acyl-carrier protein] reductase: fabG.
Step 15: (3R)-3-Hydroxydecanoyl-[acyl-carrier protein] => trans-Dec-2-enoyl-[acp]. (3R)-3-Hydroxydecanoyl-[acyl-carrier protein] <=> trans-Dec-2-enoyl-[acp] + H2O (R04535, EC 4.2.1.59). Catalysed by 3-hydroxyacyl-[acyl-carrier protein] dehydratase / trans-2-decenoyl-[acyl-carrier protein] isomerase: fabA; 3-hydroxyacyl-[acyl-carrier-protein] dehydratase: fabZ.
Step 16: trans-Dec-2-enoyl-[acp] => Decanoyl-[acp]. Decanoyl-[acp] + NAD+ <=> trans-Dec-2-enoyl-[acp] + NADH + H+ (R04961, EC 1.3.1.9). Catalysed by enoyl-[acyl-carrier protein] reductase I: fabI. Alternatively: Decanoyl-[acp] + NADP+ <=> trans-Dec-2-enoyl-[acp] + NADPH + H+ (R04962, EC 1.3.1.10). Catalysed by enoyl-[acyl-carrier protein] reductase I: fabI.
Step 17: Decanoyl-[acp] + Malonyl-[acyl-carrier protein] => 3-Oxododecanoyl-[acp]. Decanoyl-[acp] + Malonyl-[acyl-carrier protein] <=> 3-Oxododecanoyl-[acp] + CO2 + Acyl-carrier protein (R04963, EC 2.3.1.179). Catalysed by 3-oxoacyl-[acyl-carrier-protein] synthase II: H3L93_00990, fabF.
Step 18: 3-Oxododecanoyl-[acp] => (3R)-3-Hydroxydodecanoyl-[acyl-carrier protein]. (3R)-3-Hydroxydodecanoyl-[acyl-carrier protein] + NADP+ <=> 3-Oxododecanoyl-[acp] + NADPH + H+ (R04964, EC 1.1.1.100). Catalysed by 3-oxoacyl-[acyl-carrier protein] reductase: fabG.
Step 19: (3R)-3-Hydroxydodecanoyl-[acyl-carrier protein] => trans-Dodec-2-enoyl-[acp]. (3R)-3-Hydroxydodecanoyl-[acyl-carrier protein] <=> trans-Dodec-2-enoyl-[acp] + H2O (R04965, EC 4.2.1.59). Catalysed by 3-hydroxyacyl-[acyl-carrier protein] dehydratase / trans-2-decenoyl-[acyl-carrier protein] isomerase: fabA; 3-hydroxyacyl-[acyl-carrier-protein] dehydratase: fabZ.
Step 20: trans-Dodec-2-enoyl-[acp] => Dodecanoyl-[acyl-carrier protein]. Dodecanoyl-[acyl-carrier protein] + NAD+ <=> trans-Dodec-2-enoyl-[acp] + NADH + H+ (R04724, EC 1.3.1.9). Catalysed by enoyl-[acyl-carrier protein] reductase I: fabI. Alternatively: Dodecanoyl-[acyl-carrier protein] + NADP+ <=> trans-Dodec-2-enoyl-[acp] + NADPH + H+ (R04725, EC 1.3.1.10). Catalysed by enoyl-[acyl-carrier protein] reductase I: fabI.
Step 21: Dodecanoyl-[acyl-carrier protein] + Malonyl-[acyl-carrier protein] => 3-Oxotetradecanoyl-[acp]. Dodecanoyl-[acyl-carrier protein] + Malonyl-[acyl-carrier protein] <=> 3-Oxotetradecanoyl-[acp] + CO2 + Acyl-carrier protein (R04726, EC 2.3.1.179). Catalysed by 3-oxoacyl-[acyl-carrier-protein] synthase II: H3L93_00990, fabF.
Step 22: 3-Oxotetradecanoyl-[acp] => (3R)-3-Hydroxytetradecanoyl-[acyl-carrier protein]. (3R)-3-Hydroxytetradecanoyl-[acyl-carrier protein] + NADP+ <=> 3-Oxotetradecanoyl-[acp] + NADPH + H+ (R04566, EC 1.1.1.100). Catalysed by 3-oxoacyl-[acyl-carrier protein] reductase: fabG.
Step 23: (3R)-3-Hydroxytetradecanoyl-[acyl-carrier protein] => trans-Tetradec-2-enoyl-[acp]. (3R)-3-Hydroxytetradecanoyl-[acyl-carrier protein] <=> trans-Tetradec-2-enoyl-[acp] + H2O (R04568, EC 4.2.1.59). Catalysed by 3-hydroxyacyl-[acyl-carrier protein] dehydratase / trans-2-decenoyl-[acyl-carrier protein] isomerase: fabA; 3-hydroxyacyl-[acyl-carrier-protein] dehydratase: fabZ.
Step 24: trans-Tetradec-2-enoyl-[acp] => Tetradecanoyl-[acp]. Tetradecanoyl-[acp] + NAD+ <=> trans-Tetradec-2-enoyl-[acp] + NADH + H+ (R04966, EC 1.3.1.9). Catalysed by enoyl-[acyl-carrier protein] reductase I: fabI. Alternatively: Tetradecanoyl-[acp] + NADP+ <=> trans-Tetradec-2-enoyl-[acp] + NADPH + H+ (R04967, EC 1.3.1.10). Catalysed by enoyl-[acyl-carrier protein] reductase I: fabI.
Step 25: Tetradecanoyl-[acp] + Malonyl-[acyl-carrier protein] => 3-Oxohexadecanoyl-[acp]. Tetradecanoyl-[acp] + Malonyl-[acyl-carrier protein] <=> 3-Oxohexadecanoyl-[acp] + CO2 + Acyl-carrier protein (R04968, EC 2.3.1.179). Catalysed by 3-oxoacyl-[acyl-carrier-protein] synthase II: H3L93_00990, fabF.
Step 26: 3-Oxohexadecanoyl-[acp] => (3R)-3-Hydroxypalmitoyl-[acyl-carrier protein]. (3R)-3-Hydroxypalmitoyl-[acyl-carrier protein] + NADP+ <=> 3-Oxohexadecanoyl-[acp] + NADPH + H+ (R04543, EC 1.1.1.100). Catalysed by 3-oxoacyl-[acyl-carrier protein] reductase: fabG.
Step 27: (3R)-3-Hydroxypalmitoyl-[acyl-carrier protein] => trans-Hexadec-2-enoyl-[acp]. (3R)-3-Hydroxypalmitoyl-[acyl-carrier protein] <=> trans-Hexadec-2-enoyl-[acp] + H2O (R04544, EC 4.2.1.59). Catalysed by 3-hydroxyacyl-[acyl-carrier protein] dehydratase / trans-2-decenoyl-[acyl-carrier protein] isomerase: fabA; 3-hydroxyacyl-[acyl-carrier-protein] dehydratase: fabZ.
Step 28: trans-Hexadec-2-enoyl-[acp] => Hexadecanoyl-[acp]. Hexadecanoyl-[acp] + NAD+ <=> trans-Hexadec-2-enoyl-[acp] + NADH + H+ (R04969, EC 1.3.1.9). Catalysed by enoyl-[acyl-carrier protein] reductase I: fabI. Alternatively: Hexadecanoyl-[acp] + NADP+ <=> trans-Hexadec-2-enoyl-[acp] + NADPH + H+ (R04970, EC 1.3.1.10). Catalysed by enoyl-[acyl-carrier protein] reductase I: fabI.

[Further reactions]
* Acetyl-CoA => Malonyl-CoA. ATP + Acetyl-CoA + HCO3- <=> ADP + Orthophosphate + Malonyl-CoA (R00742, EC 6.4.1.2). Catalysed by acetyl-CoA carboxylase, biotin carboxylase subunit: accC (H3L93_08705).
* Malonyl-CoA => Malonyl-[acyl-carrier protein]. Malonyl-CoA + Acyl-carrier protein <=> CoA + Malonyl-[acyl-carrier protein] (R01626, EC 2.3.1.39). Catalysed by [acyl-carrier-protein] S-malonyltransferase: fabD (H3L93_03640).
* Hexadecanoyl-[acp] => 3-Oxostearoyl-[acp]. Hexadecanoyl-[acp] + Malonyl-[acyl-carrier protein] <=> 3-Oxostearoyl-[acp] + Acyl-carrier protein + CO2 (R07762, EC 2.3.1.179). Catalysed by 3-oxoacyl-[acyl-carrier-protein] synthase II: H3L93_00990, fabF.
* 3-Oxostearoyl-[acp] => (3R)-3-Hydroxyoctadecanoyl-[acyl-carrier protein]. 3-Oxostearoyl-[acp] + NADPH + H+ <=> (3R)-3-Hydroxyoctadecanoyl-[acyl-carrier protein] + NADP+ (R07763, EC 1.1.1.100). Catalysed by 3-oxoacyl-[acyl-carrier protein] reductase: fabG.
* (3R)-3-Hydroxyoctadecanoyl-[acyl-carrier protein] => (2E)-Octadecenoyl-[acp]. (3R)-3-Hydroxyoctadecanoyl-[acyl-carrier protein] <=> (2E)-Octadecenoyl-[acp] + H2O (R07764, EC 2.3.1.-, 4.2.1.-). Catalysed by 3-hydroxyacyl-[acyl-carrier-protein] dehydratase: fabZ.
* (2E)-Octadecenoyl-[acp] => Octadecanoyl-[acyl-carrier protein]. (2E)-Octadecenoyl-[acp] + NADH + H+ <=> Octadecanoyl-[acyl-carrier protein] + NAD+ (R07765, EC 1.3.1.9). Catalysed by enoyl-[acyl-carrier protein] reductase I: fabI.

[Modules complete in this genome]
* Fatty acid biosynthesis, elongation (M00083)
